Fatty Acid Degradation in Lachnospiraceae bacterium GAM79 / [Clostridium] sp. CAG:91 & sp. 2789STDY5834873 (metagenomic species pangenome msp_0075)
Subsystem of Gut microbiome atlas model msp_0075, a genome-scale metabolic model of Lachnospiraceae bacterium GAM79 / [Clostridium] sp. CAG:91 & sp. 2789STDY5834873 (metagenomic species pangenome msp_0075). It holds 11 reactions.
The model file names no subsystems; reactions are grouped by the subsystem or pathway that their identifiers have in BiGG, VMH, KEGG or MetaCyc, so a group may be only a fragment of its pathway.

1. Acetyl-CoA:acetyl-CoA C-acetyltransferase (rxn00178), EC 2.3.1.16, 2.3.1.9
   CoA + Acetoacetyl-CoA => 2 Acetyl-CoA  (cytosol)

2. Palmitoyl-CoA:oxygen 2-oxidoreductase (rxn00946), EC 1.3.3.6, 1.3.99.3, 1.3.99.13, 1.3.99.-
   FADH2 + (2E)-Hexadecenoyl-CoA => FAD + Palmitoyl-CoA  (cytosol)

3. (S)-3-Hydroxybutanoyl-CoA hydro-lyase (rxn02167), EC 4.2.1.17
   (S)-3-Hydroxybutyryl-CoA <=> H2O + Crotonyl-CoA  (cytosol)

4. Butanoyl-CoA:oxygen 2-oxidoreductase (rxn00872), EC 1.3.3.6, 1.3.99.2, 1.3.99.3, 1.3.99.-
   Crotonyl-CoA + FADH2 => FAD + Butyryl-CoA  (cytosol)

5. Glutaryl-CoA:(acceptor) 2,3-oxidoreductase (decarboxylating) (rxn01802), EC 1.3.99.7
   CO2 + Crotonyl-CoA + FADH2 => FAD + H+ + Glutaryl-CoA  (cytosol)

6. Octanoyl-CoA:oxygen 2-oxidoreductase (rxn02679), EC 1.3.3.6, 1.3.99.3, 1.3.99.13, 1.3.99.-
   FADH2 + (2E)-Octenoyl-CoA => FAD + Octanoyl-CoA  (cytosol)

7. Lauroyl-CoA:(acceptor) 2,3-oxidoreductase (rxn02720), EC 1.3.3.6, 1.3.99.3, 1.3.99.13, 1.3.99.-
   FADH2 + (2E)-Dodecenoyl-CoA => FAD + Lauroyl-CoA  (cytosol)

8. Tetradecanoyl-CoA:(acceptor) 2,3-oxidoreductase (rxn02803), EC 1.3.3.6, 1.3.99.3, 1.3.99.13, 1.3.99.-
   FADH2 + (2E)-Tetradecenoyl-CoA => FAD + Myristoyl-CoA  (cytosol)

9. Hexanoyl-CoA:(acceptor) 2,3-oxidoreductase (rxn03251), EC 1.3.3.6, 1.3.99.2, 1.3.99.3, 1.3.99.13, 1.3.99.-
   FADH2 + (2E)-Hexenoyl-CoA => FAD + Hexanoyl-CoA  (cytosol)

10. Decanoyl-CoA:(acceptor) 2,3-oxidoreductase (rxn03253), EC 1.3.3.6, 1.3.99.3, 1.3.99.13, 1.3.99.-
   FADH2 + (2E)-Decenoyl-CoA => FAD + Decanoyl-CoA  (cytosol)

11. primary_alcohol:NAD+ oxidoreductase (rxn05871), EC 1.1.1.1, 1.1.1.71
   NADH + H+ + RCHO => NAD + 1-Alcohol  (cytosol)